A KEGG organism pathway
Organism: Clostridium beijerinckii ATCC 35702 (Prokaryotes > Bacteria > Clostridia > Clostridium)
The steps and any description are KEGG's general ones. This genome's genes are matched to them by orthology.

## Reactions
* UDP-N-acetyl-alpha-D-glucosamine => UDP-N-acetyl-3-(1-carboxyvinyl)-D-glucosamine. Phosphoenolpyruvate + UDP-N-acetyl-alpha-D-glucosamine <=> UDP-N-acetyl-3-(1-carboxyvinyl)-D-glucosamine + Orthophosphate (R00660, EC 2.5.1.7). Catalysed by UDP-N-acetylglucosamine 1-carboxyvinyltransferase: Cbs_0421, Cbs_5062.
* UDP-N-acetyl-3-(1-carboxyvinyl)-D-glucosamine => UDP-N-acetylmuramate. UDP-N-acetylmuramate + NAD+ <=> UDP-N-acetyl-3-(1-carboxyvinyl)-D-glucosamine + NADH + H+ (R03191, EC 1.3.1.98). Catalysed by UDP-N-acetylmuramate dehydrogenase: murB (Cbs_4858).
* UDP-N-acetylmuramate => UDP-N-acetylmuramoyl-L-alanine. ATP + UDP-N-acetylmuramate + L-Alanine <=> ADP + Orthophosphate + UDP-N-acetylmuramoyl-L-alanine (R03193, EC 6.3.2.8). Catalysed by UDP-N-acetylmuramate--alanine ligase: murC (Cbs_0078).
* UDP-N-acetylmuramoyl-L-alanine => UDP-N-acetylmuramoyl-L-alanyl-D-glutamate. ATP + UDP-N-acetylmuramoyl-L-alanine + D-Glutamate <=> ADP + Orthophosphate + UDP-N-acetylmuramoyl-L-alanyl-D-glutamate (R02783, EC 6.3.2.9). Catalysed by UDP-N-acetylmuramoylalanine--D-glutamate ligase: murD (Cbs_0107).
* UDP-N-acetylmuramoyl-L-alanyl-gamma-D-glutamyl-L-lysine + D-Alanyl-D-alanine => UDPMurNAc(oyl-L-Ala-D-gamma-Glu-L-Lys-D-Ala-D-Ala). ATP + UDP-N-acetylmuramoyl-L-alanyl-gamma-D-glutamyl-L-lysine + D-Alanyl-D-alanine <=> ADP + Orthophosphate + UDPMurNAc(oyl-L-Ala-D-gamma-Glu-L-Lys-D-Ala-D-Ala) (R04573, EC 6.3.2.10). Catalysed by UDP-N-acetylmuramoyl-tripeptide--D-alanyl-D-alanine ligase: Cbs_1581.
* UDPMurNAc(oyl-L-Ala-D-gamma-Glu-L-Lys-D-Ala-D-Ala) + di-trans,poly-cis-Undecaprenyl phosphate => MurAc(oyl-L-Ala-D-gamma-Glu-L-Lys-D-Ala-D-Ala)-diphospho-undecaprenol. UDPMurNAc(oyl-L-Ala-D-gamma-Glu-L-Lys-D-Ala-D-Ala) + di-trans,poly-cis-Undecaprenyl phosphate <=> UMP + MurAc(oyl-L-Ala-D-gamma-Glu-L-Lys-D-Ala-D-Ala)-diphospho-undecaprenol (R05629, EC 2.7.8.13). Catalysed by phospho-N-acetylmuramoyl-pentapeptide-transferase: mraY (Cbs_1582).
* MurAc(oyl-L-Ala-D-gamma-Glu-L-Lys-D-Ala-D-Ala)-diphospho-undecaprenol => Undecaprenyl-diphospho-N-acetylmuramoyl-(N-acetylglucosamine)-L-alanyl-gamma-D-glutamyl-L-lysyl-D-alanyl-D-alanine. MurAc(oyl-L-Ala-D-gamma-Glu-L-Lys-D-Ala-D-Ala)-diphospho-undecaprenol + UDP-N-acetyl-alpha-D-glucosamine <=> Undecaprenyl-diphospho-N-acetylmuramoyl-(N-acetylglucosamine)-L-alanyl-gamma-D-glutamyl-L-lysyl-D-alanyl-D-alanine + UDP (R05662, EC 2.4.1.227). Catalysed by UDP-N-acetylglucosamine--N-acetylmuramyl-(pentapeptide) pyrophosphoryl-undecaprenol N-acetylglucosamine transferase: murG (Cbs_4320).
* Undecaprenyl-diphospho-N-acetylmuramoyl-(N-acetylglucosamine)-L-alanyl-gamma-D-glutamyl-L-lysyl-D-alanyl-D-alanine => Undecaprenyl-diphospho-N-acetylmuramoyl-(N-acetylglucosamine)-L-alanyl-D-isoglutaminyl-L-lysyl-D-alanyl-D-alanine. ATP + Undecaprenyl-diphospho-N-acetylmuramoyl-(N-acetylglucosamine)-L-alanyl-gamma-D-glutamyl-L-lysyl-D-alanyl-D-alanine + Ammonia <=> ADP + Orthophosphate + Undecaprenyl-diphospho-N-acetylmuramoyl-(N-acetylglucosamine)-L-alanyl-D-isoglutaminyl-L-lysyl-D-alanyl-D-alanine (R05030, EC 6.3.5.13). Catalysed by lipid II isoglutaminyl synthase (glutamine-hydrolysing): Cbs_0942; lipid II isoglutaminyl synthase (glutamine-hydrolysing): Cbs_0943.
* UDP-N-acetylmuramoyl-L-alanyl-D-glutamate => UDP-N-acetylmuramoyl-L-alanyl-gamma-D-glutamyl-meso-2,6-diaminopimelate. ATP + UDP-N-acetylmuramoyl-L-alanyl-D-glutamate + meso-2,6-Diaminoheptanedioate <=> ADP + Orthophosphate + UDP-N-acetylmuramoyl-L-alanyl-gamma-D-glutamyl-meso-2,6-diaminopimelate (R02788, EC 6.3.2.13). Catalysed by UDP-N-acetylmuramoyl-L-alanyl-D-glutamate--2,6-diaminopimelate ligase: murE1 (Cbs_1308), murE2 (Cbs_1580).
* UDP-N-acetylmuramoyl-L-alanyl-gamma-D-glutamyl-meso-2,6-diaminopimelate + D-Alanyl-D-alanine => UDP-N-acetylmuramoyl-L-alanyl-D-glutamyl-6-carboxy-L-lysyl-D-alanyl-D-alanine. ATP + UDP-N-acetylmuramoyl-L-alanyl-gamma-D-glutamyl-meso-2,6-diaminopimelate + D-Alanyl-D-alanine <=> ADP + Orthophosphate + UDP-N-acetylmuramoyl-L-alanyl-D-glutamyl-6-carboxy-L-lysyl-D-alanyl-D-alanine (R04617, EC 6.3.2.10). Catalysed by UDP-N-acetylmuramoyl-tripeptide--D-alanyl-D-alanine ligase: Cbs_1581.
* UDP-N-acetylmuramoyl-L-alanyl-D-glutamyl-6-carboxy-L-lysyl-D-alanyl-D-alanine + di-trans,poly-cis-Undecaprenyl phosphate => Undecaprenyl-diphospho-N-acetylmuramoyl-L-alanyl-D-glutamyl-meso-2,6-diaminopimeloyl-D-alanyl-D-alanine. UDP-N-acetylmuramoyl-L-alanyl-D-glutamyl-6-carboxy-L-lysyl-D-alanyl-D-alanine + di-trans,poly-cis-Undecaprenyl phosphate <=> UMP + Undecaprenyl-diphospho-N-acetylmuramoyl-L-alanyl-D-glutamyl-meso-2,6-diaminopimeloyl-D-alanyl-D-alanine (R05630, EC 2.7.8.13). Catalysed by phospho-N-acetylmuramoyl-pentapeptide-transferase: mraY.
* Undecaprenyl-diphospho-N-acetylmuramoyl-L-alanyl-D-glutamyl-meso-2,6-diaminopimeloyl-D-alanyl-D-alanine => Undecaprenyl-diphospho-N-acetylmuramoyl-(N-acetylglucosamine)-L-alanyl-D-glutamyl-meso-2,6-diaminopimeloyl-D-alanyl-D-alanine. Undecaprenyl-diphospho-N-acetylmuramoyl-L-alanyl-D-glutamyl-meso-2,6-diaminopimeloyl-D-alanyl-D-alanine + UDP-N-acetyl-alpha-D-glucosamine <=> Undecaprenyl-diphospho-N-acetylmuramoyl-(N-acetylglucosamine)-L-alanyl-D-glutamyl-meso-2,6-diaminopimeloyl-D-alanyl-D-alanine + UDP (R05032, EC 2.4.1.227). Catalysed by UDP-N-acetylglucosamine--N-acetylmuramyl-(pentapeptide) pyrophosphoryl-undecaprenol N-acetylglucosamine transferase: murG.
* UDP-N-acetyl-3-(1-carboxyvinyl)-D-glucosamine => UDP-N-acetylmuramate. UDP-N-acetylmuramate + NADP+ <=> UDP-N-acetyl-3-(1-carboxyvinyl)-D-glucosamine + NADPH + H+ (R03192, EC 1.3.1.98). Catalysed by UDP-N-acetylmuramate dehydrogenase: murB.
* D-Alanine <=> D-Alanyl-D-alanine. ATP + 2 D-Alanine <=> ADP + Orthophosphate + D-Alanyl-D-alanine (R01150, EC 6.3.2.4). Catalysed by D-alanine-D-alanine ligase: ddl (Cbs_0581).
* trans,trans-Farnesyl diphosphate => di-trans,poly-cis-Undecaprenyl diphosphate. trans,trans-Farnesyl diphosphate + 8 Isopentenyl diphosphate <=> di-trans,poly-cis-Undecaprenyl diphosphate + 8 Diphosphate (R06447, EC 2.5.1.31). Catalysed by undecaprenyl diphosphate synthase: Cbs_1192, Cbs_1282.
* di-trans,poly-cis-Undecaprenyl diphosphate => di-trans,poly-cis-Undecaprenyl phosphate. di-trans,poly-cis-Undecaprenyl diphosphate + H2O <=> di-trans,poly-cis-Undecaprenyl phosphate + Orthophosphate (R05627, EC 3.6.1.27). Catalysed by undecaprenyl-diphosphatase: Cbs_0997.

## Other genes on the map
* Cbs_4230: 1A family penicillin-binding protein [K05366; EC 2.4.99.28, 3.4.16.4]
* Cbs_1583: stage V sporulation protein E [K03588; EC 2.4.99.28]
* Cbs_4861: cell cycle protein [K03588; EC 2.4.99.28]
* Cbs_0499: cell cycle protein [K05837; EC 2.4.99.28]
* Cbs_3365: cell cycle protein [K05837; EC 2.4.99.28]
* Cbs_0494: penicillin-binding protein, transpeptidase [K05515; EC 3.4.16.4]
* Cbs_1578: stage V sporulation protein
* (sporulation-specific: penicillin-binding protein)
* Cbs_1579: stage V sporulation protein
* Cbs_4860: peptidoglycan glycosyltransferase [K05364]
* Cbs_0519: Serine-type D-Ala-D-Ala carboxypeptidase [K07258; EC 3.4.16.4]
* Cbs_0941: Serine-type D-Ala-D-Ala carboxypeptidase [K07258; EC 3.4.16.4]
* Cbs_1874: Serine-type D-Ala-D-Ala carboxypeptidase [K07258; EC 3.4.16.4]
* Cbs_1879: Serine-type D-Ala-D-Ala carboxypeptidase [K07258; EC 3.4.16.4]
* Cbs_3664: peptidase M15B and M15C, D,D-carboxypeptidase VanY/endolysin [K07260; EC 3.4.17.14]

Name of this pathway: Peptidoglycan biosynthesis - Clostridium beijerinckii ATCC 35702
KEGG pathway cbz00550
Class: Metabolism > Glycan biosynthesis and metabolism

Peptidoglycan is a macromolecule made of long aminosugar strands cross-linked by short peptides. It forms the cell wall in bacteria surrounding the cytoplasmic membrane. The glycan strands are typically comprised of repeating N-acetylglucosamine (GlcNAc) and N-acetylmuramic acid (MurNAc) disaccharides. Each MurNAc is linked to a peptide of three to five amino acid residues. Disaccharide subunits are first assembled on the cytoplasmic side of the bacterial membrane on a polyisoprenoid anchor (lipid I and II). Polymerization of disaccharide subunits by transglycosylases and cross-linking of glycan strands by transpeptidases occur on the other side of the membrane. Bacterial cell wall biosynthesis inhibitors form a major class of antibiotics.
